Streptomycin biosynthesis in Rhodospirillum photometricum DSM 122
Subsystem of Path2Models BMID000000140490, a genome-scale metabolic model of Rhodospirillum photometricum DSM 122. It holds 6 reactions and 8 genes.
The model assigns no subsystems; reactions are grouped by the KEGG pathway of their KEGG reaction, so a group may be only a fragment of its pathway. Arrows are two-way because the pipeline did not curate directions.

1. ATP:D-glucose 6-phosphotransferase (MNXR2720_i), EC 2.7.1.1, 2.7.1.2
   H(+) + beta-D-glucose 6-phosphate(2-) + ADP <=> ATP + D-glucopyranose  (intracellular)
   Genes: RSPPHO_02789
   KEGG R00299

2. 1D-myo-Inositol 3-phosphate phosphohydrolase (MNXR3546_i), EC 3.1.3.25
   H2O + 1D-myo-inositol 3-phosphate(2-) <=> myo-inositol + phosphate  (intracellular)
   Genes: RSPPHO_02126
   KEGG R01187

3. dTDP-6-deoxy-L-talose:NADP+ 4-oxidoreductase (MNXR19172_i), EC 1.1.1.133, 1.1.1.134
   H(+) + dTDP-4-dehydro-6-deoxy-L-mannose(2-) + NADPH <=> NADP(+) + dTDP-6-deoxy-beta-L-mannose  (intracellular)
   Genes: RSPPHO_03250
   KEGG R02776, R02777

4. dTDP-4-dehydro-6-deoxy-D-glucose 3,5-epimerase (MNXR20325_i), EC 5.1.3.13
   dTDP-4-dehydro-6-deoxy-L-mannose(2-) <=> dTDP-4-dehydro-6-deoxy-alpha-D-glucose  (intracellular)
   Genes: RSPPHO_01176 or RSPPHO_02448
   KEGG R06514

5. dTDPglucose 4,6-hydro-lyase (MNXR5009_i), EC 4.2.1.46
   H2O + dTDP-4-dehydro-6-deoxy-alpha-D-glucose <=> dTDP-alpha-D-glucose  (intracellular)
   Genes: RSPPHO_00999 or RSPPHO_03251
   KEGG R06513

6. alpha-D-Glucose 1-phosphate 1,6-phosphomutase (MNXR53829_i), EC 5.4.2.2, 5.4.2.5
   beta-D-glucose 6-phosphate(2-) <=> alpha-D-glucose 1-phosphate(2-)  (intracellular)
   Genes: RSPPHO_00816
   KEGG R08639